B_wexlerae (DriesClose/Validation-PaRMMoSaHN): allopregnanolone biosynthesis
Organism: an organism or community that the file does not name
9 reactions and 1 gene.

reaction | equation | compartment | EC | gene rule | PMID
Androsterone:NAD+ oxidoreductase | NAD + Androsterone ⇌ H+ + NADH + Androstanedione | cytosol | 1.1.1.213 | KMAKEL_16290 | -
Androsterone:NADP+ oxidoreductase | NADP + Androsterone ⇌ H+ + NADPH + Androstanedione | cytosol | 1.1.1.213 | KMAKEL_16290 | -
3alpha,7alpha-Dihydroxy-5beta-cholestane:NAD+ oxidoreductase (B-specific) | NAD + 5beta-Cholestane-3alpha,7alpha-diol ⇌ H+ + NADH + 7alpha-Hydroxy-5beta-cholestan-3-one | cytosol | 1.1.1.213 | KMAKEL_16290 | -
3alpha,7alpha-Dihydroxy-5beta-cholestane:NADP+ oxidoreductase (B-specific) | NADP + 5beta-Cholestane-3alpha,7alpha-diol ⇌ H+ + NADPH + 7alpha-Hydroxy-5beta-cholestan-3-one | cytosol | 1.1.1.213 | KMAKEL_16290 | -
3alpha,7alpha,12alpha-Trihydroxy-5beta-cholestane:NAD+ oxidoreductase (B-specific) | NAD + 3alpha,7alpha,12alpha-Trihydroxycoprostane ⇌ H+ + NADH + 7alpha,12alpha-Dihydroxy-5beta-cholestan-3-one | cytosol | 1.1.1.213 | KMAKEL_16290 | -
3alpha,7alpha,12alpha-Trihydroxy-5beta-cholestane:NADP+ oxidoreductase (B-specific) | NADP + 3alpha,7alpha,12alpha-Trihydroxycoprostane ⇌ H+ + NADPH + 7alpha,12alpha-Dihydroxy-5beta-cholestan-3-one | cytosol | 1.1.1.213 | KMAKEL_16290 | -
3alpha-hydroxy-5alpha-pregnan-20-one:NADP+ 3-oxidoreductase(A-specific) | H+ + NADPH + 5alpha-Pregnane-3,20-dione ⇌ NADP + 3-alpha-OH DHP | cytosol | 1.1.1.213 | KMAKEL_16290 | -
3alpha,21-dihydroxy-5alpha-pregnan-20-one:NADP+ 3-oxidoreductase(A-specific) | H+ + NADPH + Allopregnane-21-ol-3,20-dione ⇌ NADP + 5-alpha-THDOC | cytosol | 1.1.1.213 | KMAKEL_16290 | -
5alpha-pregnane-3alpha,20alpha-diol:NADP+ oxidoreductase(A-specific) | H+ + NADPH + Allopregnan-20alpha-ol-3-one ⇌ NADP + Allopregnane-3alpha,20alpha-diol | cytosol | 1.1.1.213 | KMAKEL_16290 | -